cholesterol degradation to androstenedione II (cholesterol dehydrogenase) in an organism or community that the file does not name
Subsystem of filtered-Reactions.tbl (DriesClose/Validation-PaRMMoSaHN), a genome-scale metabolic model of an organism or community that the file does not name. It holds 22 reactions and 2 genes.

- CoA + 3-Oxoadipyl-CoA => Acetyl-CoA + Succinyl-CoA in the cytosol. Succinyl-CoA:acetyl-CoA C-acyltransferase (EC 2.3.1.9, 2.3.1.16), encoded by KDHFCO_04870 or KDHFCO_10185. KEGG R00829; MetaNetX MNXR94967.
- Acetyl-CoA + Propionyl-CoA <=> CoA + 2-Methylacetoacetyl-CoA in the cytosol. acetyl-CoA:propanoyl-CoA 2-C-acetyltransferase (EC 2.3.1.9, 2.3.1.16), encoded by KDHFCO_04870 or KDHFCO_10185. KEGG R00927; MetaNetX MNXR95195.
- Acetyl-CoA + Butyryl-CoA <=> CoA + 3-Oxohexanoyl-CoA in the cytosol. butanoyl-CoA:acetyl-CoA C-butanoyltransferase (EC 2.3.1.9, 2.3.1.16), encoded by KDHFCO_04870 or KDHFCO_10185. KEGG R01177; MetaNetX MNXR95196.
- Acetyl-CoA + Octanoyl-CoA <=> CoA + 3-Oxodecanoyl-CoA in the cytosol. Octanoyl-CoA:acetyl-CoA C-acyltransferase (EC 2.3.1.9, 2.3.1.16), encoded by KDHFCO_04870 or KDHFCO_10185. KEGG R03778; MetaNetX MNXR95198.
- Acetyl-CoA + Myristoyl-CoA <=> CoA + 3-Oxopalmitoyl-CoA in the cytosol. myristoyl-CoA:acetylCoA C-myristoyltransferase (EC 2.3.1.9, 2.3.1.16), encoded by KDHFCO_04870 or KDHFCO_10185. KEGG R03991; MetaNetX MNXR95203.
- Acetyl-CoA + Decanoyl-CoA <=> CoA + 3-Oxododecanoyl-CoA in the cytosol. Decanoyl-CoA:acetyl-CoA C-acyltransferase (EC 2.3.1.9, 2.3.1.16), encoded by KDHFCO_04870 or KDHFCO_10185. KEGG R04742; MetaNetX MNXR95200.
- Acetyl-CoA + Hexanoyl-CoA <=> CoA + 3-Oxooctanoyl-CoA in the cytosol. Hexanoyl-CoA:acetyl-CoA C-acyltransferase (EC 2.3.1.9, 2.3.1.16), encoded by KDHFCO_04870 or KDHFCO_10185. KEGG R04747; MetaNetX MNXR109092.
- CoA + Benzoyl acetyl-CoA <=> H+ + Acetyl-CoA + Benzoyl-CoA in the cytosol. rxn03796 (EC 2.3.1.9, 2.3.1.16), encoded by KDHFCO_04870 or KDHFCO_10185. KEGG R05506; MetaNetX MNXR109642.
- Acetyl-CoA + Acyl-CoA <=> CoA + 3-Oxoacyl-CoA in the cytosol. Acyl-CoA:acetyl-CoA C-acyltransferase (EC 2.3.1.9, 2.3.1.16), encoded by KDHFCO_04870 or KDHFCO_10185. KEGG R00391; MetaNetX MNXR100928.
- Acetyl-CoA + Lauroyl-CoA <=> CoA + 3-Oxotetradecanoyl-CoA in the cytosol. Lauroyl-CoA:acetyl-CoA C-acyltransferase (EC 2.3.1.9, 2.3.1.16), encoded by KDHFCO_04870 or KDHFCO_10185. KEGG R03858; MetaNetX MNXR95201.
- Acetyl-CoA + OPC6-CoA <=> CoA + 3-Oxo-OPC8-CoA in the cytosol. rxn07681 (EC 2.3.1.9, 2.3.1.16), encoded by KDHFCO_04870 or KDHFCO_10185. KEGG R07891; MetaNetX MNXR111474.
- Acetyl-CoA + OPC4-CoA <=> CoA + 3-Oxo-OPC6-CoA in the cytosol. rxn07685 (EC 2.3.1.9, 2.3.1.16), encoded by KDHFCO_04870 or KDHFCO_10185. KEGG R07895; MetaNetX MNXR111478.
- Acetyl-CoA + (+)-7-Isojasmonic acid CoA <=> CoA + 3-Oxo-OPC4-CoA in the cytosol. rxn07689 (EC 2.3.1.9, 2.3.1.16), encoded by KDHFCO_04870 or KDHFCO_10185. KEGG R07899; MetaNetX MNXR111482.
- Acetyl-CoA + (4Z,7Z,10Z,13Z,16Z,19Z)-Docosahexaenoyl-CoA <=> CoA + (6Z,9Z,12Z,15Z,18Z,21Z)-3-Oxotetracosahexa-6,9,12,15,18,21-enoyl-CoA in the cytosol. rxn07727 (EC 2.3.1.9, 2.3.1.16), encoded by KDHFCO_04870 or KDHFCO_10185. KEGG R07937; MetaNetX MNXR111520.
- Acetyl-CoA + (4Z,7Z,10Z,13Z,16Z)-Docosapentaenoyl-CoA <=> CoA + (6Z,9Z,12Z,15Z,18Z)-3-Oxotetracosapenta-6,9,12,15,18-enoyl-CoA in the cytosol. rxn07743 (EC 2.3.1.9, 2.3.1.16), encoded by KDHFCO_04870 or KDHFCO_10185. KEGG R07953; MetaNetX MNXR111536.
- CoA + 7-Methyl-3-oxo-6-octenoyl-CoA <=> Acetyl-CoA + 5-Methylhex-4-enoyl-CoA in the cytosol. 7-methyl-3-oxo-6-octenoyl-CoA:acetyl-CoA C-acyltransferase (EC 2.3.1.9, 2.3.1.16), encoded by KDHFCO_04870 or KDHFCO_10185. KEGG R08091; MetaNetX MNXR111670.
- CoA + 5-Methyl-3-oxo-4-hexenoyl-CoA <=> H+ + Acetyl-CoA + Dimethylacryloyl-CoA in the cytosol. 3-methylcrotonyl-CoA:acetyl-CoA C-acyltransferase (EC 2.3.1.9, 2.3.1.16), encoded by KDHFCO_04870 or KDHFCO_10185. KEGG R08095; MetaNetX MNXR111674.
- CoA + 3-Oxostearoyl-CoA => H+ + Acetyl-CoA + Palmitoyl-CoA in the cytosol. 3-ketoacyl-CoA thiolase (EC 2.3.1.9, 2.3.1.16), encoded by KDHFCO_04870 or KDHFCO_10185.
- Propionyl-CoA + Choloyl-CoA <=> CoA + 3alpha,7alpha,12alpha-Trihydroxy-5beta-24-oxocholestanoyl-CoA in the cytosol. 3alpha,7alpha,12alpha-trihydroxy-5beta-cholanoyl-CoA:propanoyl-CoA C-acyltransferase (EC 2.3.1.176, 2.3.1.154), encoded by KDHFCO_10185. KEGG R03719; MetaNetX MNXR108369.
- CoA + 3alpha,7alpha-Dihydroxy-5beta-24-oxocholestanoyl-CoA => Propionyl-CoA + Chenodeoxyglycocholoyl-CoA in the cytosol. acetyl-CoA C-acyltransferase, putative / 3-ketoacyl-CoA thiolase, putative (EC 2.3.1.9, 2.3.1.16), encoded by KDHFCO_04870 or KDHFCO_10185.
- Propionyl-CoA + 4,8,12-Trimethyltridecanoyl-CoA <=> CoA + 3-Oxopristanoyl-CoA in the cytosol. 4,8,12-Trimethyltridecanoyl-CoA:propanoyl-CoA C2-4,8,12-trimethyltridecanoyltransferase (EC 2.3.1.176, 2.3.1.154), encoded by KDHFCO_10185. KEGG R05330; MetaNetX MNXR109488.
- Propionyl-CoA + Chenodeoxycholoyl-CoA <=> CoA + 3alpha,7alpha-Dihydroxy-5beta-24-oxocholestanoyl-CoA in the cytosol. Propanoyl-CoA:acetyl-CoA C-acyltransferase (EC 2.3.1.176, 2.3.1.154), encoded by KDHFCO_10185. KEGG R04811; MetaNetX MNXR109135.